One subsystem of AGORA2 Vallitalea sp S15, a genome-scale metabolic model of Vallitalea sp S15, version 2.01: 10 reactions and 7 genes.

1. acyl-carrier protein synthase, EC 2.7.8.7
   apoprotein + CoA -> acyl carrier protein + H+ + adenosine 3,5-bismonophosphate(4-)  (cytosol)
   Genes: C1Y58_RS05500

2. 3-methyl-2-oxobutanoate hydroxymethyltransferase, EC 2.1.2.11
   3-methyl-2-oxobutanoate + H2O + 5,10-Methylenetetrahydrofolate -> 2-Dehydropantoate + 5,6,7,8-Tetrahydrofolate  (cytosol)
   Genes: C1Y58_RS00170

3. 2 dehydropantoate 2 reductase, EC 1.1.1.169
   2-Dehydropantoate + H+ + NADPH <-> NADP+ + (R)-Pantoate  (cytosol)
   Genes: C1Y58_RS10425

4. pantothenate synthase, EC 6.3.2.1
   beta-alanine + ATP + (R)-Pantoate -> AMP + H+ + (R)-Pantothenate + Diphosphate  (cytosol)
   Genes: C1Y58_RS00175

5. Pantothenate Kinase, EC 2.7.1.33
   ATP + (R)-Pantothenate -> D-4-Phosphopantothenate + ADP + H+  (cytosol)
   Genes: C1Y58_RS14285

6. Phosphopantothenate-Cysteine Ligase, EC 6.3.2.-, 6.3.2.5
   D-4-Phosphopantothenate + ATP + L-cysteine -> N-((R)-4-Phosphopantothenoyl)-L-cysteine + AMP + H+ + Diphosphate  (cytosol)
   Genes: C1Y58_RS00160

7. Phosphopantothenoylcysteine Decarboxylase, EC 4.1.1.36
   N-((R)-4-Phosphopantothenoyl)-L-cysteine + H+ -> CO2 + Pantetheine 4-phosphate  (cytosol)
   Genes: C1Y58_RS00160 and C1Y58_RS00160

8. Phosphopantetheine Adenylyltransferase (Ec 2.7.7.3)
   ATP + H+ + Pantetheine 4-phosphate -> Dephospho-CoA + Diphosphate  (cytosol)
   Genes: C1Y58_RS19860

9. Dephospho Coenzyme A Kinase, EC 2.7.1.24
   ATP + Dephospho-CoA -> ADP + CoA + H+  (cytosol)

10. (R)-4-Phosphopantothenate:L-Cysteine Ligase Ec:6.3.2.5
   D-4-Phosphopantothenate + CTP + L-cysteine -> N-((R)-4-Phosphopantothenoyl)-L-cysteine + CMP + H+ + Diphosphate  (cytosol)
   Genes: C1Y58_RS00160

Subsystem: CoA synthesis